One subsystem of SRR9222124.asm1 (Gibbons-Lab/2021_microbiome_course_data), a genome-scale metabolic model of an organism or community that the file does not name: 7 reactions and 8 genes.
The model file names no subsystems; reactions are grouped by the subsystem or pathway that their identifiers have in BiGG, VMH, KEGG or MetaCyc, so a group may be only a fragment of its pathway.

- D-Galactose 6-phosphate <-> D-Tagatose 6-phosphate in the cytosol. Galactose-6-phosphate isomerase, encoded by k79_122_5.
- CTP + D-Tagatose 6-phosphate -> CDP + H+ + D-Tagatose 1,6-biphosphate in the cytosol. CT6PT, encoded by k79_73_12.
- ITP + D-Tagatose 6-phosphate -> H+ + IDP + D-Tagatose 1,6-biphosphate in the cytosol. IT6PT, encoded by k79_122_29 or k79_44_31.
- D-Tagatose 6-phosphate + UTP -> H+ + D-Tagatose 1,6-biphosphate + UDP in the cytosol. UT6PT, encoded by k79_73_12.
- Beta D-Galactose -> D-Galactose in the cytosol. Aldose 1-epimerase (galactose) (EC 5.1.3.3), encoded by k79_4_8 or k79_57_52.
- Alpha-D-Galactose 1-phosphate + H+ + UTP <-> Diphosphate + UDPgalactose in the cytosol. Galactose 1 phosphate uridylyltransferase (EC 2.7.7.10, 2.7.7.64), encoded by k79_57_49.
- H2O + Raffinose -> D-Galactose + Sucrose in the cytosol. Raffinose galactohydrolase (EC 3.2.1.22), encoded by k79_66_15.

Genes: k79_73_12, k79_122_5, k79_4_8, k79_57_52, k79_57_49, k79_122_29, k79_44_31, k79_66_15

Subsystem: Galactose metabolism